54571.0 (lanl/friendlyNets): Phenylalanine metabolism
Organism: Streptomyces venezuelae
11 reactions and 37 genes.
The model file names no subsystems; reactions are grouped by the subsystem or pathway that their identifiers have in BiGG, VMH, KEGG or MetaCyc, so a group may be only a fragment of its pathway.

reaction | equation | compartment | EC | gene rule | PMID
2-phenylacetamide amidohydrolase | 2-Phenylacetamide + H2O + H+ <=> PACT + NH3 | cytosol | 3.5.1.4 | WP_015037345.1 or WP_015036936.1 or WP_015034781.1 | -
Phenylacetate:CoA ligase | ATP + CoA + PACT => Phenylacetyl-CoA + PPi + AMP + 2 H+ | cytosol | 6.2.1.30 | WP_015031499.1 | -
phenylacetyl-CoA:oxygen oxidoreductase (1,2-epoxidizing) | NADPH + O2 + H+ + Phenylacetyl-CoA => 2-(1,2-Epoxy-1,2-dihydrophenyl)acetyl-CoA + H2O + NADP | cytosol | 1.14.13.149 | WP_041662633.1 or WP_015034815.1 or WP_015034814.1 or WP_015034816.1 or WP_015034818.1 | -
acetaldehyde:NAD+ oxidoreductase (CoA-acetylating) | Acetaldehyde + NAD + CoA <=> NADH + Acetyl-CoA + H+ | cytosol | 1.2.1.10 | WP_041662197.1 or WP_041663199.1 or WP_015035795.1 or WP_015033205.1 or WP_015035435.1 or WP_041662197.1 | -
2-Hydroxy-6-oxonona-2,4-diene-1,9-dioate succinylhydrolase | 2-Hydroxy-6-oxonona-2,4-diene-1,9-dioate + H2O => Oxopent-4-enoate + Succinate + H+ | cytosol | 3.7.1.-, 3.7.1.14 | WP_015038514.1 | -
L-phenylalanine carboxy-lyase (phenylethylamine-forming) | L-Phenylalanine + H+ => Phenethylamine + CO2 | cytosol | 4.1.1.28, 4.1.1.53 | WP_015031847.1 | -
2-hydroxy-6-ketononotrienedioate hydrolase | 2-Hydroxy-6-ketononatrienedioate + H2O => H+ + Fumarate + Oxopent-4-enoate | cytosol | 3.7.1.-, 3.7.1.14 | WP_015038514.1 | -
(S)-3-hydroxyacyl-CoA:NAD+ oxidoreductase | (3S)-3-Hydroxyadipyl-CoA + NAD + 4 H+ <=> 3-Oxoadipyl-CoA + NADH | cytosol | 1.1.1.157, 1.1.1.35 | WP_015037594.1 and (WP_015037594.1 or WP_015037490.1 or WP_015036748.1 or WP_015036220.1 or WP_041662161.1 or WP_015037005.1) | -
4-hydroxy-2-oxopentanoate pyruvate-lyase (acetaldehyde-forming) | Pyruvate + Acetaldehyde <=> 4-Hydroxy-2-oxovalerate | cytosol | 4.1.3.39 | WP_071892712.1 | -
L-Phenylalanine:2-oxoglutarate aminotransferase | 2-Oxoglutarate + L-Phenylalanine <=> L-Glutamate + Phenylpyruvate | cytosol | 2.6.1.1, 2.6.1.5, 2.6.1.57 | (WP_015034910.1 and WP_015032912.1) or WP_041662189.1 or WP_051025840.1 or WP_015037429.1 or WP_015032069.1 or WP_015031542.1 or WP_015032214.1 or WP_015033075.1 or WP_015034779.1 or WP_015035692.1 or WP_041662615.1 or WP_041662769.1 | -
Phenylpyruvate:oxygen oxidoreductase (hydroxylating,decarboxylating) | Phenylpyruvate + O2 => 2-Hydroxyphenylacetate + CO2 | cytosol | 1.13.11.27 | WP_015033888.1 | -